Nostoc-punctiforme (paromita98/RECONSTRUCTION-OF-GENOME-SCALE-METABOLIC-MODEL): ppGpp biosynthesis
Organism: Nostoc punctiforme
16 reactions and 1 gene.

1. ATP:2'-deoxy-5-hydroxymethylcytidine-5'-diphosphate phosphotransferase (rxn00107_c0), EC 2.7.4.6
   ATP + 2'-Deoxy-5-hydroxymethylcytidine-5'-diphosphate <=> ADP + 2'-Deoxy-5-hydroxymethylcytidine-5'-triphosphate  (cytosol)
   KEGG R00139; MetaNetX MNXR106405

2. ATP:UDP phosphotransferase (rxn00117_c0), EC 2.7.4.6
   ATP + UDP <=> ADP + UTP  (cytosol)
   KEGG R00156; MetaNetX MNXR101935

3. ATP:GDP phosphotransferase (rxn00237_c0), EC 2.7.4.6
   ATP + GDP <=> ADP + GTP  (cytosol)
   KEGG R00330; MetaNetX MNXR96119

4. ATP:nucleoside-diphosphate phosphotransferase (rxn00238_c0), EC 2.7.4.6
   ATP + NDP <=> ADP + NTP  (cytosol)
   KEGG R00331; MetaNetX MNXR106478

5. ATP:GTP 3'-diphosphotransferase (rxn00303_c0), EC 2.7.6.5
   ATP + GTP => 2 H+ + AMP + Guanosine 5'-triphosphate,3'-diphosphate  (cytosol)
   Genes: NC_010628_1_6905408_6907681
   KEGG R00429; MetaNetX MNXR100457

6. Guanosine 3'-diphosphate 5'-triphosphate 5'-phosphohydrolase (rxn02449_c0), EC 3.6.1.11
   H2O + Guanosine 5'-triphosphate,3'-diphosphate => Phosphate + H+ + Guanosine 3',5'-bis(diphosphate)  (cytosol)
   KEGG R03409; MetaNetX MNXR100099

7. guanosine-3',5'-bis(diphosphate) 3'-diphosphohydrolase (rxn00242_c0), EC 3.1.7.2
   H2O + Guanosine 3',5'-bis(diphosphate) => PPi + GDP  (cytosol)
   Genes: NC_010628_1_6905408_6907681
   KEGG R00336; MetaNetX MNXR103109

8. ATP:CDP phosphotransferase (rxn00409_c0), EC 2.7.4.6
   ATP + CDP <=> ADP + CTP  (cytosol)
   KEGG R00570; MetaNetX MNXR101936

9. ATP:IDP phosphotransferase (rxn00515_c0), EC 2.7.4.6
   ATP + IDP <=> ADP + ITP  (cytosol)
   KEGG R00722; MetaNetX MNXR101941

10. ATP:dADP phosphotransferase (rxn00839_c0), EC 2.7.4.6
   ATP + dADP <=> ADP + dATP  (cytosol)
   KEGG R01137; MetaNetX MNXR101940

11. ATP:dGDP phosphotransferase (rxn01353_c0), EC 2.7.4.6
   ATP + dGDP <=> ADP + dGTP  (cytosol)
   KEGG R01857; MetaNetX MNXR96118

12. ATP:dTDP phosphotransferase (rxn01512_c0), EC 2.7.4.6
   ATP + dTDP <=> ADP + TTP  (cytosol)
   KEGG R02093; MetaNetX MNXR101937

13. ATP:dCDP phosphotransferase (rxn01673_c0), EC 2.7.4.6
   ATP + dCDP <=> ADP + dCTP  (cytosol)
   KEGG R02326; MetaNetX MNXR101939

14. ATP:dUDP phosphotransferase (rxn01678_c0), EC 2.7.4.6
   ATP + dUDP <=> ADP + dUTP  (cytosol)
   KEGG R02331; MetaNetX MNXR101938

15. ATP:dIDP phosphotransferase (rxn02517_c0), EC 2.7.4.6
   ATP + dIDP <=> ADP + dITP  (cytosol)
   KEGG R03530; MetaNetX MNXR101934

16. GDP diphosphokinase (rxn08598_c0), EC 2.7.6.5
   ATP + GDP => 2 H+ + AMP + Guanosine 3',5'-bis(diphosphate)  (cytosol)
   Genes: NC_010628_1_6905408_6907681
   MetaNetX MNXR100088